AGORA 1.03 Staphylococcus equorum subsp. equorum Mu2: Methionine and cysteine metabolism
Organism: Staphylococcus equorum subsp. equorum Mu2
26 reactions and 26 genes.

1. homoserine O-trans-acetylase, EC 2.3.1.31
   Acetyl-CoA + L-homoserine <-> O-Acetyl-L-homoserine + CoA  (cytosol)
   Genes: 1159488.5.peg.1135

2. O-acetylhomoserine (thiol)-lyase, EC 2.5.1.49
   O-Acetyl-L-homoserine + Hydrogen sulfide -> acetate + H+ + L-homocysteine  (cytosol)
   Genes: 1159488.5.peg.706

3. O-Acetyl-L-homoserine acetate-lyase
   O-Acetyl-L-homoserine + Reduced thioredoxin + thiosulfate(2-) <-> acetate + H+ + L-homocysteine + Sulfite + Oxidized thioredoxin  (cytosol)
   Genes: 1159488.5.peg.706

4. cysteine synthase (Thiosulfate)
   O-Acetyl-L-serine + Reduced thioredoxin + thiosulfate(2-) <-> acetate + L-cysteine + H+ + Sulfite + Oxidized thioredoxin  (cytosol)
   Genes: 1159488.5.peg.2750

5. Cysteine Desulfhydrase, EC 4.4.1.1, 4.4.1.28, 4.4.1.8
   L-cysteine + H2O -> Hydrogen sulfide + Ammonium + pyruvate  (cytosol)
   Genes: g.24945.CDS.20 or g.24945.CDS.1085

6. cysteine synthase, EC 2.5.1.47, 2.5.1.65
   O-Acetyl-L-serine + Hydrogen sulfide -> acetate + L-cysteine + H+  (cytosol)
   Genes: 1159488.5.peg.2750

7. O-Acetyl-L-homoserine succinate-lyase (adding cysteine), EC 2.5.1.48
   O-Acetyl-L-homoserine + L-cysteine -> acetate + L-cystathionine + H+  (cytosol)
   Genes: 1159488.5.peg.1208

8. Cystathionine G-Lyase, EC 4.4.1.1
   L-cystathionine + H2O -> 2-Oxobutanoate + L-cysteine + Ammonium  (cytosol)
   Genes: g.24945.CDS.20

9. O-succinylhomoserine lyase (elimination), reversible, EC 2.5.1.48, 4.2.99.9, 4.3.1
   H2O + O-Succinyl-L-homoserine <-> 2-Oxobutanoate + H+ + Ammonium + Succinate  (cytosol)
   Genes: g.24945.CDS.1724

10. O-succinylhomoserine lyase reversible
   L-cysteine + O-Succinyl-L-homoserine <-> L-cystathionine + H+ + Succinate  (cytosol)
   Genes: 1159488.5.peg.1208

11. cystathionine b-lyase, EC 4.4.1.8
   L-cystathionine + H2O -> L-homocysteine + Ammonium + pyruvate  (cytosol)
   Genes: 1159488.5.peg.1207

12. Cystathionine Beta-Synthase, EC 4.2.1.22
   L-homocysteine + L-serine -> L-cystathionine + H2O  (cytosol)
   Genes: 1159488.5.peg.705

13. homocysteine S-methyltransferase, EC 2.1.1, 2.1.1.10
   S-Adenosyl-L-methionine + L-homocysteine -> S-Adenosyl-L-homocysteine + H+ + L-methionine  (cytosol)
   Genes: 1159488.5.peg.1049

14. Methyltransferase
   5 Methyltetrahydropteroyltri L glutamate + S-Adenosyl-L-homocysteine + H+ <-> S-Adenosyl-L-methionine + Tetrahydropteroyltri L glutamate  (cytosol)
   Genes: g.24945.CDS.1408

15. S-adenosylhomocysteine nucleosidase reversible, EC 3.2.2.9
   S-Adenosyl-L-homocysteine + H2O <-> Adenine + S-Ribosyl-L-homocysteine  (cytosol)
   Genes: g.24945.CDS.2311 and g.24945.CDS.2311

16. S-ribosylhomocysteine cleavage enzyme, EC 4.4.1.21
   S-Ribosyl-L-homocysteine -> 4,5-dihydroxy-2,3-pentanedione + L-homocysteine  (cytosol)
   Genes: g.24945.CDS.485

17. Homocysteine Methyltransferase, EC 2.1.1.10
   L-homocysteine + S-Methyl-L-methionine -> H+ + 2 L-methionine  (cytosol)
   Genes: g.24945.CDS.1198

18. Methionine Adenosyltransferase, EC 2.5.1.6
   ATP + H2O + L-methionine -> S-Adenosyl-L-methionine + phosphate + Diphosphate  (cytosol)
   Genes: g.24945.CDS.2727

19. 5 methyltetrahydropteroyltriglutamate homocysteine S methyltransferase
   5 Methyltetrahydropteroyltri L glutamate + L-homocysteine -> L-methionine + Tetrahydropteroyltri L glutamate  (cytosol)
   Genes: 1159488.5.peg.1205

20. O-succinylhomoserine lyase (H2S), irreversible, EC 2.5.1.-, 2.5.1.48
   Hydrogen sulfide + O-Succinyl-L-homoserine -> H+ + L-homocysteine + Succinate  (cytosol)
   Genes: 1159488.5.peg.1208

21. sulfite reductase (NADPH2), EC 1.8.1.2
   3 H2O + Hydrogen sulfide + 3 NADP+ <-> 5 H+ + 3 NADPH + Sulfite  (cytosol)
   Genes: g.24945.CDS.1693 and (g.24945.CDS.1082 or g.24945.CDS.1888)

22. 3-Mercaptolactate:NAD+ Oxidoreductase
   3-Mercaptolactate + NAD+ <-> H+ + 3-mercaptopyruvate + NADH  (cytosol)
   Genes: g.24945.CDS.376 or g.24945.CDS.2496

23. 3-Mercaptopyruvate Sulfurtransferase, EC 2.8.1.2
   hydrogen cyanide + 3-mercaptopyruvate -> H+ + pyruvate + thiocyanate  (cytosol)
   Genes: g.24945.CDS.997

24. RE3009C
   Phosphoadenosine phosphosulfate + Reduced thioredoxin -> 2 H+ + adenosine 3,5-bismonophosphate(4-) + Sulfite + Oxidized thioredoxin  (cytosol)
   Genes: g.24945.CDS.1890 and g.24945.CDS.1890

25. Serine acetyltransferase (EC 2.3.1.30)
   Acetyl-CoA + L-serine -> O-Acetyl-L-serine + CoA  (cytosol)
   Genes: 1159488.5.peg.12

26. L-Serine Ammonia-Lyase Ec:4.3.1.17
   L-serine -> Ammonium + pyruvate  (cytosol)
   Genes: g.24945.CDS.2853 and g.24945.CDS.2746